Riboflavin metabolism in Lacticaseibacillus saniviri JCM 17471 = DSM 24301
Subsystem of 1293598.4 (emmamglass/ProbioticsAndWomensHealth), a genome-scale metabolic model of Lacticaseibacillus saniviri JCM 17471 = DSM 24301. It holds 10 reactions and 15 genes.
The model file names no subsystems; reactions are grouped by the subsystem or pathway that their identifiers have in BiGG, VMH, KEGG or MetaCyc, so a group may be only a fragment of its pathway.
The model names genes by KEGG entries, such as ppe:PEPE_1818. These are probably homologs, not this organism's own genes.

1. 3,4-Dihydroxy-2-butanone 4-phosphate synthase (rxn32814_c), EC 4.1.99.12
   D-Ribulose5-phosphate → Formate + 3-4-dihydroxy-2-butanone4-phosphate + H+  (cytosol)
   Genes: ppe:PEPE_1818

2. 5-amino-6-(D-ribitylamino)uracil butanedionetransferase (rxn32021_c), EC 2.5.1.78
   4--1-D-Ribitylamino-5-aminouracil + 3-4-dihydroxy-2-butanone4-phosphate → 6-7-Dimethyl-8--1-D-ribityllumazine + 2 H2O + Phosphate + H+  (cytosol)
   Genes: lng:BSQ50_08910

3. 6,7-Dimethyl-8-(1-D-ribityl)lumazine:6,7-dimethyl-8-(1-D-ribityl) (rxn32591_c), EC 2.5.1.9
   H+ + 2 6-7-Dimethyl-8--1-D-ribityllumazine → Riboflavin + 4--1-D-Ribitylamino-5-aminouracil  (cytosol)
   Genes: ppen:T256_08965

4. ATP:riboflavin 5'-phosphotransferase (rxn32424_c), EC 2.7.1.26
   Riboflavin + ATP ⇌ ADP + FMN  (cytosol)
   Genes: sbr:SY1_23010 or lro:LOCK900_1552

5. ATP:FMN adenylyltransferase (rxn33129_c), EC 2.7.7.2
   ATP + FMN → PPi + FAD  (cytosol)
   Genes: sbr:SY1_23010 or lro:LOCK900_1552

6. Fmn Hydrolase (rxn38689_c), EC 3.1.3.-, 3.1.3.102, 3.1.3.2
   H2O + FMN → Phosphate + H+ + Riboflavin  (cytosol)
   Genes: lfm:LF20184_08630 or erm:EYR00_04730

7. GTP 7,8-8,9-dihydrolase (diphosphate-forming) (rxn32287_c), EC 3.5.4.25
   3 H2O + GTP → 2,5-Diamino-6-(5'-phosphoribosylamino)-4-pyrimidineone + PPi + Formate + 3 H+  (cytosol)
   Genes: ppe:PEPE_1818 or arn:CGK93_10245

8. 2,5-Diamino-6-hydroxy-4-(5-phosphoribosylamino)-pyrimidine 2-aminohydrolase (rxn32932_c), EC 3.5.4.26
   H2O + H+ + 2,5-Diamino-6-(5'-phosphoribosylamino)-4-pyrimidineone → 5-Amino-6--5-phosphoribosylaminouracil + NH3  (cytosol)
   Genes: lng:BSQ50_08925

9. 5-Amino-6-(5-Phosphoribitylamino)Uracil:Nadp+ 1'-Oxidoreductase (rxn33143_c), EC 1.1.1.193
   NADP + 5-Amino-6--5-phosphoribitylaminouracil ⇌ NADPH + H+ + 5-Amino-6--5-phosphoribosylaminouracil  (cytosol)
   Genes: lng:BSQ50_08925

10. 5-amino-6-(5-phosphoribitylamino)uracil phosphatase (rxn31834_c), EC 3.1.3.-, 3.1.3.104
   5-Amino-6--5-phosphoribitylaminouracil + H2O → 4--1-D-Ribitylamino-5-aminouracil + Phosphate  (cytosol)
   Genes: vhl:BME96_13595 or vhl:BME96_15615 or grc:GI584_17000 or pbk:Back11_38780 or lsa:LCA_0899 or lfm:LF20184_08630 or erm:EYR00_04730 or tap:GZ22_05065

Genes: ppe:PEPE_1818, arn:CGK93_10245, vhl:BME96_13595, vhl:BME96_15615, grc:GI584_17000, pbk:Back11_38780, lsa:LCA_0899, lfm:LF20184_08630, erm:EYR00_04730, tap:GZ22_05065, lng:BSQ50_08925, lng:BSQ50_08910, sbr:SY1_23010, lro:LOCK900_1552, ppen:T256_08965